Secondary bile acid biosynthesis - Mycobacterium tuberculosis variant bovis BCG Tokyo 172
KEGG pathway mbt00121
Organism: Mycobacterium tuberculosis variant bovis BCG Tokyo 172 (Prokaryotes > Bacteria > Actinomycetota > Mycobacterium)
Projected from a reference pathway through KEGG orthologs, so not all of it need apply to this organism.
Class: Metabolism > Lipid metabolism

## Genes
JTY_0949: short-chain dehydrogenase [K00076; EC 1.1.1.159]
